AGORA2 Klebsiella pneumoniae subsp pneumoniae KPNIH10: Reactions with no subsystem
Organism: Klebsiella pneumoniae subsp pneumoniae KPNIH10
1 reaction.

1. bio1
   0.0030965 10-Formyltetrahydrofolate + 0.0030965 2-Demethylmenaquinone 8 + 0.0030965 5-Methyltetrahydrofolate + 0.0030965 acyl carrier protein + 0.025011 Peptidoglycan polymer (n subunits) + 0.0030965 Adenosylcobalamin + 0.42793 L-alanine + 0.0030965 S-Adenosyl-L-methionine + 0.2467 L-arginine + 0.20083 L-asparagine + 0.20083 L-aspartate + 40.1102 ATP + 0.0030965 calcium(2+) + 0.0030965 Chloride + 0.010648 cardiolipin (tetraoctadecanoyl, n-C18:0) + 0.010648 cardiolipin (14-methyl-hexadecanoyl, anteiso-C17) + 0.010648 cardiolipin (15-methyl-hexadecanoyl, iso-C17) + 0.0030965 Coenzyme A + 0.0030965 Co2+ + 0.025011 core oligosaccharide lipid A + 0.084104 CTP + 0.0030965 Cu2+ + 0.076147 L-cysteine + 0.013713 dATP + 0.018326 dCTP + 0.018326 dGTP + DNA replication + 0.02504 dTDP-L-rhamnose + 0.013713 dTTP + 0.0030965 Flavin adenine dinucleotide oxidized + 0.0030965 Fe2+ + 0.0030965 Fe3+ + 0.21909 L-glutamine + 0.21909 L-glutamate + 0.50987 Glycine + 0.0030965 Reduced glutathione + 0.13541 GTP + 35.5403 Water + 0.079264 L-histidine + 0.2418 L-isoleucine + 0.0030965 potassium + 0.02504 KDO(2)-lipid IV(A) with laurate + 0.37539 L-leucine + 0.28544 L-lysine + 0.1278 L-methionine + 0.0030965 magnesium + 0.0030965 Mn2+ + 0.0030965 Menaquinone 8 + 0.0030965 Nicotinamide adenine dinucleotide + 0.0030965 Nicotinamide adenine dinucleotide phosphate + 0.010648 phosphatidylethanolamine (dioctadecanoyl, n-C18:0) + 0.010648 Phosphatidylethanolamine (14-methyl-hexadecanoyl, anteiso-C17) + 0.010648 Phosphatidylethanolamine (15-methyl-hexadecanoyl, iso-C17) + 0.010648 Phosphatidylglycerol (dioctadecanoyl, n-C18:0) + 0.010648 Phosphatidylglycerol (14-methyl-hexadecanoyl, anteiso-C17) + 0.010648 Phosphatidylglycerol (15-methyl-hexadecanoyl, iso-C17) + 0.15452 L-phenylalanine + 0.0030965 Protoheme + 0.18435 L-proline + Protein biosynthesis + 0.0030965 Putrescine + 0.0030965 Pyridoxal 5-phosphate + 0.0030965 Ubiquinone-8 + 0.0030965 Riboflavin + RNA transcription + 0.17946 L-serine + 0.0030965 Siroheme + 0.0030965 sulfate + 0.0030965 Spermidine + 0.0030965 5,6,7,8-Tetrahydrofolate + 0.0030965 Thiamine diphosphate + 0.21107 L-threonine + 0.047202 L-tryptophan + 0.12068 L-tyrosine + 0.025011 Undecaprenyl diphosphate + 0.090832 UTP + 0.35223 L-valine + 0.0030965 Zinc => 0.025011 Peptidoglycan polymer (n-1 subunits) + 40 ADP + 0.0030965 apoprotein + Produced biomass + 0.0030965 Cobinamide + 0.0030965 5,6-Dimethylbenzimidazole + 40 proton + 39.9969 hydrogenphosphate + 0.4846 Diphosphate  (cytoplasm)